# Biosynthesis of cofactors - Paenibacillus lautus (part 1 of 2)
KEGG pathway plw01240
Organism: Paenibacillus lautus (Prokaryotes > Bacteria > Bacilli > Paenibacillus)
Projected from a reference pathway through KEGG orthologs, so not all of it need apply to this organism.
Class: Pathway map

Cobalamin biosynthesis, cobyrinate a,c-diamide => cobalamin (module M00122, complete in this genome)
Step 1: Cob(II)yrinate a,c diamide => Adenosyl cobyrinate a,c diamide. 2 ATP + 2 Cob(II)yrinate a,c diamide + [Reduced NADPH---hemoprotein reductase] <=> 2 Triphosphate + 2 Adenosyl cobyrinate a,c diamide + [Oxidized NADPH---hemoprotein reductase] (R12184, EC 2.5.1.17). Catalysed by cob(I)alamin adenosyltransferase: D5F53_04420.
Step 2: Adenosyl cobyrinate a,c diamide => Adenosyl cobyrinate hexaamide. Adenosyl cobyrinate a,c diamide + 4 L-Glutamine + 4 ATP + 4 H2O <=> Adenosyl cobyrinate hexaamide + 4 L-Glutamate + 4 Orthophosphate + 4 ADP (R05225, EC 6.3.5.10). Catalysed by adenosylcobyric acid synthase: D5F53_19565.
Step 3: Adenosyl cobyrinate hexaamide => Adenosyl cobinamide. ATP + Adenosyl cobyrinate hexaamide + (R)-1-Aminopropan-2-ol <=> ADP + Orthophosphate + Adenosyl cobinamide (R07302, EC 6.3.1.10). Catalysed by adenosylcobinamide-phosphate synthase: cobD (D5F53_04060).
Step 4: Adenosyl cobinamide => Adenosyl cobinamide phosphate. Adenosyl cobinamide + ATP <=> Adenosyl cobinamide phosphate + ADP (R05221, EC 2.7.1.156). Catalysed by adenosylcobinamide kinase / adenosylcobinamide-phosphate guanylyltransferase: D5F53_04090. Alternatively: Adenosyl cobinamide + GTP <=> Adenosyl cobinamide phosphate + GDP (R06558, EC 2.7.1.156). Catalysed by adenosylcobinamide kinase / adenosylcobinamide-phosphate guanylyltransferase: D5F53_04090.
Alternative to steps 3-4: Adenosyl cobyrinate hexaamide => Adenosyl cobinamide phosphate. Adenosyl cobyrinate hexaamide + D-1-Aminopropan-2-ol O-phosphate + ATP <=> Adenosyl cobinamide phosphate + ADP + Orthophosphate (R06529, EC 6.3.1.10). Catalysed by adenosylcobinamide-phosphate synthase: cobD.
Step 5: Adenosyl cobinamide phosphate => Adenosine-GDP-cobinamide. Adenosyl cobinamide phosphate + GTP <=> Adenosine-GDP-cobinamide + Diphosphate (R05222, EC 2.7.7.62). Catalysed by adenosylcobinamide kinase / adenosylcobinamide-phosphate guanylyltransferase: D5F53_04090.
Step 6: New starting compound: Dimethylbenzimidazole => N1-(5-Phospho-alpha-D-ribosyl)-5,6-dimethylbenzimidazole. Nicotinate D-ribonucleotide + Dimethylbenzimidazole <=> Nicotinate + N1-(5-Phospho-alpha-D-ribosyl)-5,6-dimethylbenzimidazole + H+ (R04148, EC 2.4.2.21). Catalysed by nicotinate-nucleotide--dimethylbenzimidazole phosphoribosyltransferase: cobT (D5F53_04085).
Step 7: N1-(5-Phospho-alpha-D-ribosyl)-5,6-dimethylbenzimidazole => alpha-Ribazole. N1-(5-Phospho-alpha-D-ribosyl)-5,6-dimethylbenzimidazole + H2O <=> alpha-Ribazole + Orthophosphate (R04594, EC 3.1.3.73). Catalysed by alpha-ribazole phosphatase: D5F53_04065.
Step 8: Adenosine-GDP-cobinamide + alpha-Ribazole => Cobamide coenzyme. Cobamide coenzyme + GMP <=> Adenosine-GDP-cobinamide + alpha-Ribazole (R05223, EC 2.7.8.26). Catalysed by adenosylcobinamide-GDP ribazoletransferase: cobS (D5F53_04095).

Heme biosynthesis, bacteria, glutamyl-tRNA => coproporphyrin III => heme (module M00926, complete in this genome)
Step 1: L-Glutamyl-tRNA(Glu) => (S)-4-Amino-5-oxopentanoate. L-Glutamyl-tRNA(Glu) + NADPH + H+ <=> (S)-4-Amino-5-oxopentanoate + tRNA(Glu) + NADP+ (R04109, EC 1.2.1.70). Catalysed by glutamyl-tRNA reductase: D5F53_22140.
Step 2: (S)-4-Amino-5-oxopentanoate => 5-Aminolevulinate. 5-Aminolevulinate <=> (S)-4-Amino-5-oxopentanoate (R02272, EC 5.4.3.8). Catalysed by glutamate-1-semialdehyde 2,1-aminomutase: hemL (D5F53_22110), D5F53_25190.
Step 3: 5-Aminolevulinate => Porphobilinogen. 2 5-Aminolevulinate <=> Porphobilinogen + 2 H2O (R00036, EC 4.2.1.24). Catalysed by porphobilinogen synthase: D5F53_22115.
Step 4: Porphobilinogen => Hydroxymethylbilane. 4 Porphobilinogen + H2O <=> Hydroxymethylbilane + 4 Ammonia (R00084, EC 2.5.1.61). Catalysed by hydroxymethylbilane synthase: D5F53_22125.
Step 5: Hydroxymethylbilane => Uroporphyrinogen III. Hydroxymethylbilane <=> Uroporphyrinogen III + H2O (R03165, EC 4.2.1.75). Catalysed by uroporphyrinogen-III synthase: D5F53_31870; uroporphyrinogen III methyltransferase / synthase: cobA (D5F53_22120).
Step 6: Uroporphyrinogen III => Coproporphyrinogen III. Uroporphyrinogen III <=> Coproporphyrinogen III + 4 CO2 (R03197, EC 4.1.1.37). Catalysed by uroporphyrinogen decarboxylase: hemE (D5F53_07065).
Step 7: Coproporphyrinogen III => Coproporphyrin III. Coproporphyrinogen III + 3 Oxygen <=> Coproporphyrin III + 3 Hydrogen peroxide (R04178, EC 1.3.3.15). Catalysed by protoporphyrinogen/coproporphyrinogen III oxidase: D5F53_11080.
Step 8: Coproporphyrin III => Fe-coproporphyrin III. Fe-coproporphyrin III + 2 H+ <=> Coproporphyrin III + Fe2+ (R11329, EC 4.99.1.9). Catalysed by protoporphyrin/coproporphyrin ferrochelatase: D5F53_07070.
Step 9: Fe-coproporphyrin III => Heme. Fe-coproporphyrin III + 2 Hydrogen peroxide <=> Heme + 2 CO2 + 4 H2O (R11522, EC 1.3.98.5). Catalysed by hydrogen peroxide-dependent heme synthase: D5F53_02820.

Riboflavin biosynthesis, plants and bacteria, GTP => riboflavin/FMN/FAD (module M00125, complete in this genome)
Step 1: GTP => 2,5-Diamino-6-(5-phospho-D-ribosylamino)pyrimidin-4(3H)-one. GTP + 4 H2O <=> Formate + 2,5-Diamino-6-(5-phospho-D-ribosylamino)pyrimidin-4(3H)-one + 2 Orthophosphate (R00425, EC 3.5.4.25). Catalysed by 3,4-dihydroxy 2-butanone 4-phosphate synthase / GTP cyclohydrolase II: D5F53_18885.
Step 2: 2,5-Diamino-6-(5-phospho-D-ribosylamino)pyrimidin-4(3H)-one => 5-Amino-6-(5'-phosphoribosylamino)uracil. 2,5-Diamino-6-(5-phospho-D-ribosylamino)pyrimidin-4(3H)-one + H2O <=> 5-Amino-6-(5'-phosphoribosylamino)uracil + Ammonia (R03459, EC 3.5.4.26). Catalysed by diaminohydroxyphosphoribosylaminopyrimidine deaminase / 5-amino-6-(5-phosphoribosylamino)uracil reductase: ribD (D5F53_18895).
Step 3: 5-Amino-6-(5'-phosphoribosylamino)uracil => 5-Amino-6-(5'-phospho-D-ribitylamino)uracil. 5-Amino-6-(5'-phospho-D-ribitylamino)uracil + NADP+ <=> 5-Amino-6-(5'-phosphoribosylamino)uracil + NADPH + H+ (R03458, EC 1.1.1.193). Catalysed by diaminohydroxyphosphoribosylaminopyrimidine deaminase / 5-amino-6-(5-phosphoribosylamino)uracil reductase: ribD.
Step 4: 5-Amino-6-(5'-phospho-D-ribitylamino)uracil => 5-Amino-6-(1-D-ribitylamino)uracil. Reaction R07280. No gene is listed for this step.
Step 5: New starting compound: D-Ribulose 5-phosphate => L-3,4-Dihydroxybutan-2-one 4-phosphate. D-Ribulose 5-phosphate <=> L-3,4-Dihydroxybutan-2-one 4-phosphate + Formate (R07281, EC 4.1.99.12). Catalysed by 3,4-dihydroxy 2-butanone 4-phosphate synthase / GTP cyclohydrolase II: D5F53_18885.
Step 6: 5-Amino-6-(1-D-ribitylamino)uracil + L-3,4-Dihydroxybutan-2-one 4-phosphate => 6,7-Dimethyl-8-(D-ribityl)lumazine. 5-Amino-6-(1-D-ribitylamino)uracil + L-3,4-Dihydroxybutan-2-one 4-phosphate <=> 6,7-Dimethyl-8-(D-ribityl)lumazine + 2 H2O + Orthophosphate (R04457, EC 2.5.1.78). Catalysed by 6,7-dimethyl-8-ribityllumazine synthase: D5F53_18880.
Step 7: 6,7-Dimethyl-8-(D-ribityl)lumazine => Riboflavin. 2 6,7-Dimethyl-8-(D-ribityl)lumazine <=> Riboflavin + 5-Amino-6-(1-D-ribitylamino)uracil (R00066, EC 2.5.1.9). Catalysed by riboflavin synthase: ribE (D5F53_18890).
Step 8: Riboflavin => FMN. ATP + Riboflavin <=> ADP + FMN (R00549, EC 2.7.1.26). Catalysed by riboflavin kinase / FMN adenylyltransferase: D5F53_09555.
Step 9: FMN => FAD. ATP + FMN <=> Diphosphate + FAD (R00161, EC 2.7.7.2). Catalysed by riboflavin kinase / FMN adenylyltransferase: D5F53_09555.

Pyrimidine ribonucleotide biosynthesis, UMP => UDP/UTP,CDP/CTP (module M00052, complete in this genome)
Step 1: UMP <=> UDP. ATP + UMP <=> ADP + UDP (R00158, EC 2.7.4.22). Catalysed by uridylate kinase: D5F53_09475.
Step 2: UDP <=> UTP. ATP + UDP <=> ADP + UTP (R00156, EC 2.7.4.6). Catalysed by nucleoside-diphosphate kinase: D5F53_18640.
Step 3: UTP => CTP. ATP + UTP + Ammonia <=> ADP + Orthophosphate + CTP (R00571, EC 6.3.4.2). Catalysed by CTP synthase: D5F53_29000. Alternatively: ATP + UTP + L-Glutamine + H2O <=> ADP + Orthophosphate + CTP + L-Glutamate (R00573, EC 6.3.4.2). Catalysed by CTP synthase: D5F53_29000.
Step 4: CTP <=> CDP. ATP + CDP <=> ADP + CTP (R00570, EC 2.7.4.6). Catalysed by nucleoside-diphosphate kinase: D5F53_18640.

NAD biosynthesis, aspartate => quinolinate => NAD (module M00115, complete in this genome)
Step 1: L-Aspartate => Iminoaspartate. L-Aspartate + Oxygen <=> Iminoaspartate + Hydrogen peroxide (R00481, EC 1.4.3.16). Catalysed by L-aspartate oxidase: nadB (D5F53_29655).
Step 2: Iminoaspartate => Quinolinate. Quinolinate + 2 H2O + Orthophosphate <=> Iminoaspartate + Glycerone phosphate (R04292, EC 2.5.1.72). Catalysed by quinolinate synthase: nadA (D5F53_29660).
Step 3: Quinolinate => Nicotinate D-ribonucleotide. Nicotinate D-ribonucleotide + Diphosphate + CO2 <=> Quinolinate + 5-Phospho-alpha-D-ribose 1-diphosphate (R03348, EC 2.4.2.19). Catalysed by nicotinate-nucleotide pyrophosphorylase (carboxylating): nadC (D5F53_29650).
Step 4: Nicotinate D-ribonucleotide => Deamino-NAD+. ATP + Nicotinate D-ribonucleotide <=> Diphosphate + Deamino-NAD+ (R03005, EC 2.7.7.18). Catalysed by nicotinate-nucleotide adenylyltransferase: D5F53_21090.
Step 5: Deamino-NAD+ => NAD+. ATP + Deamino-NAD+ + Ammonia <=> AMP + Diphosphate + NAD+ (R00189, EC 6.3.1.5). Catalysed by NAD+ synthase: D5F53_25380.

Pantothenate biosynthesis, valine/L-aspartate => pantothenate (module M00119, complete in this genome)
Step 1: L-Valine <=> 3-Methyl-2-oxobutanoic acid. L-Valine + 2-Oxoglutarate <=> 3-Methyl-2-oxobutanoic acid + L-Glutamate (R01214, EC 2.6.1.42). Catalysed by branched-chain amino acid aminotransferase: ilvE (D5F53_21945), D5F53_31250.
Step 2: 3-Methyl-2-oxobutanoic acid => 2-Dehydropantoate. 5,10-Methylenetetrahydrofolate + 3-Methyl-2-oxobutanoic acid + H2O <=> Tetrahydrofolate + 2-Dehydropantoate (R01226, EC 2.1.2.11). Catalysed by 3-methyl-2-oxobutanoate hydroxymethyltransferase: panB (D5F53_18470).
Step 3: 2-Dehydropantoate => (R)-Pantoate. (R)-Pantoate + NADP+ <=> 2-Dehydropantoate + NADPH + H+ (R02472, EC 1.1.1.169). Catalysed by 2-dehydropantoate 2-reductase: D5F53_20655.
Step 4: New starting compound: L-Aspartate => beta-Alanine. L-Aspartate <=> beta-Alanine + CO2 (R00489, EC 4.1.1.11). Catalysed by aspartate 1-decarboxylase: D5F53_18460.
Step 5: (R)-Pantoate + beta-Alanine => Pantothenate. ATP + (R)-Pantoate + beta-Alanine <=> AMP + Diphosphate + Pantothenate (R02473, EC 6.3.2.1). Catalysed by pantoate--beta-alanine ligase: D5F53_18465.

Coenzyme A biosynthesis, pantothenate => CoA (module M00120, complete in this genome)
Step 1: Pantothenate => D-4'-Phosphopantothenate. ATP + Pantothenate <=> ADP + D-4'-Phosphopantothenate (R03018, EC 2.7.1.33). Catalysed by type III pantothenate kinase: D5F53_29645.
Step 2: D-4'-Phosphopantothenate => (R)-4'-Phosphopantothenoyl-L-cysteine. CTP + D-4'-Phosphopantothenate + L-Cysteine <=> CMP + Diphosphate + (R)-4'-Phosphopantothenoyl-L-cysteine (R04231, EC 6.3.2.5). Catalysed by phosphopantothenoylcysteine decarboxylase / phosphopantothenate---cysteine ligase: coaBC (D5F53_19925).
Step 3: (R)-4'-Phosphopantothenoyl-L-cysteine => Pantetheine 4'-phosphate. (R)-4'-Phosphopantothenoyl-L-cysteine <=> Pantetheine 4'-phosphate + CO2 (R03269, EC 4.1.1.36). Catalysed by phosphopantothenoylcysteine decarboxylase / phosphopantothenate---cysteine ligase: coaBC.
Step 4: Pantetheine 4'-phosphate => Dephospho-CoA. ATP + Pantetheine 4'-phosphate <=> Diphosphate + Dephospho-CoA (R03035, EC 2.7.7.3). Catalysed by pantetheine-phosphate adenylyltransferase: D5F53_08990.
Step 5: Dephospho-CoA => CoA. ATP + Dephospho-CoA <=> ADP + CoA (R00130, EC 2.7.1.24). Catalysed by dephospho-CoA kinase: D5F53_05365.

Molybdenum cofactor biosynthesis, GTP => molybdenum cofactor (module M00880, complete in this genome)
Step 1: GTP => (8S)-3',8-Cyclo-7,8-dihydroguanosine 5'-triphosphate. GTP + S-Adenosyl-L-methionine + Reduced acceptor <=> (8S)-3',8-Cyclo-7,8-dihydroguanosine 5'-triphosphate + 5'-Deoxyadenosine + L-Methionine + Acceptor (R09394, EC 4.1.99.22). Catalysed by GTP 3',8-cyclase: D5F53_08590, moaA (D5F53_32085).
Step 2: (8S)-3',8-Cyclo-7,8-dihydroguanosine 5'-triphosphate => Precursor Z. (8S)-3',8-Cyclo-7,8-dihydroguanosine 5'-triphosphate + H2O <=> Precursor Z + Diphosphate (R11372, EC 4.6.1.17). Catalysed by cyclic pyranopterin monophosphate synthase: moaC (D5F53_03465).
Step 3: Precursor Z => Molybdopterin. Precursor Z + 2 Thiocarboxy-[sulfur-carrier protein] <=> Molybdopterin + 2 Sulfur-carrier protein (R09395, EC 2.8.1.12). Catalysed by MoaE-MoaD fusion protein: moaD (D5F53_05075).
Step 4: Molybdopterin => Adenylated molybdopterin. ATP + Molybdopterin <=> Diphosphate + Adenylated molybdopterin (R09726, EC 2.7.7.75). Catalysed by molybdopterin adenylyltransferase: D5F53_09780; molybdopterin adenylyltransferase: D5F53_03470.
Step 5: Adenylated molybdopterin => Molybdoenzyme molybdenum cofactor. Adenylated molybdopterin + Molybdate <=> Molybdoenzyme molybdenum cofactor + AMP + H2O (R09735, EC 2.10.1.1). Catalysed by molybdopterin molybdotransferase: D5F53_17485.

Adenine ribonucleotide biosynthesis, IMP => ADP,ATP (module M00049, complete in this genome)
Step 1: IMP => N6-(1,2-Dicarboxyethyl)-AMP. GTP + IMP + L-Aspartate <=> GDP + Orthophosphate + N6-(1,2-Dicarboxyethyl)-AMP (R01135, EC 6.3.4.4). Catalysed by adenylosuccinate synthase: D5F53_02945, D5F53_30160.
Step 2: N6-(1,2-Dicarboxyethyl)-AMP => AMP. N6-(1,2-Dicarboxyethyl)-AMP <=> Fumarate + AMP (R01083, EC 4.3.2.2). Catalysed by adenylosuccinate lyase: D5F53_24885.
Step 3: AMP => ADP. ATP + AMP <=> 2 ADP (R00127, EC 2.7.4.3). Catalysed by adenylate kinase: D5F53_01250.
Step 4: ADP => ATP. ATP + NDP <=> ADP + Nucleoside triphosphate (R00331, EC 2.7.4.6). Catalysed by nucleoside-diphosphate kinase: D5F53_18640.

Lipoic acid biosynthesis, plants and bacteria, octanoyl-ACP => dihydrolipoyl-E2/H (module M00881, complete in this genome)
Step 1: Octanoyl-[acp] => [Lipoyl-carrier protein E2]-N6-octanoyl-L-lysine. Octanoyl-[acp] + Lipoyl-carrier protein E2 <=> [Lipoyl-carrier protein E2]-N6-octanoyl-L-lysine + Acyl-carrier protein (R12427, EC 2.3.1.181). Catalysed by lipoyl(octanoyl) transferase: lipB (D5F53_19005).
Step 2: [Lipoyl-carrier protein E2]-N6-octanoyl-L-lysine => Enzyme N6-(dihydrolipoyl)lysine. [Lipoyl-carrier protein E2]-N6-octanoyl-L-lysine + [Fe-S] cluster scaffold protein carrying a [4Fe-4S]2+ cluster + 2 S-Adenosyl-L-methionine + 2 Reduced [2Fe-2S] ferredoxin + 8 H+ <=> Enzyme N6-(dihydrolipoyl)lysine + [Fe-S] cluster scaffold protein + 2 Hydrogen sulfide + 4 Fe2+ + 2 L-Methionine + 2 5'-Deoxyadenosine + 2 Oxidized [2Fe-2S] ferredoxin (R12423, EC 2.8.1.8). Catalysed by lipoyl synthase: lipA (D5F53_02585).
Step 3: From the substrate of step 1: Octanoyl-[acp] => [Glycine cleavage system H]-N6-octanoyl-L-lysine. Octanoyl-[acp] + Glycine cleavage system H <=> [Glycine cleavage system H]-N6-octanoyl-L-lysine + Acyl-carrier protein (R12428, EC 2.3.1.181). Catalysed by lipoyl(octanoyl) transferase: lipB.
Step 4: [Glycine cleavage system H]-N6-octanoyl-L-lysine => Dihydrolipoylprotein. [Glycine cleavage system H]-N6-octanoyl-L-lysine + [Fe-S] cluster scaffold protein carrying a [4Fe-4S]2+ cluster + 2 S-Adenosyl-L-methionine + 2 Reduced [2Fe-2S] ferredoxin + 8 H+ <=> Dihydrolipoylprotein + [Fe-S] cluster scaffold protein + 2 Hydrogen sulfide + 4 Fe2+ + 2 L-Methionine + 2 5'-Deoxyadenosine + 2 Oxidized [2Fe-2S] ferredoxin (R12424, EC 2.8.1.8). Catalysed by lipoyl synthase: lipA.

Heme biosynthesis, plants and bacteria, glutamate => heme (module M00121, partly present)
Step 1: L-Glutamate => L-Glutamyl-tRNA(Glu). tRNA(Glu) + L-Glutamate + ATP <=> L-Glutamyl-tRNA(Glu) + Diphosphate + AMP (R05578, EC 6.1.1.17, 6.1.1.24). Catalysed by glutamyl-tRNA synthetase: D5F53_10060; nondiscriminating glutamyl-tRNA synthetase: D5F53_01025.
Step 2: L-Glutamyl-tRNA(Glu) => (S)-4-Amino-5-oxopentanoate. Reaction R04109 (D5F53_22140), as in step 1 of module M00926.
Step 3: (S)-4-Amino-5-oxopentanoate => 5-Aminolevulinate. Reaction R02272 (hemL, D5F53_25190), as in step 2 of module M00926.
Step 4: 5-Aminolevulinate => Porphobilinogen. Reaction R00036 (D5F53_22115), as in step 3 of module M00926.
Step 5: Porphobilinogen => Hydroxymethylbilane. Reaction R00084 (D5F53_22125), as in step 4 of module M00926.
Step 6: Hydroxymethylbilane => Uroporphyrinogen III. Reaction R03165 (D5F53_31870, cobA), as in step 5 of module M00926.
Step 7: Uroporphyrinogen III => Coproporphyrinogen III. Reaction R03197 (hemE), as in step 6 of module M00926.
Step 8: Coproporphyrinogen III => Protoporphyrinogen IX. Reaction R03220 or R06895. No gene is listed for this step.
Step 9: Protoporphyrinogen IX => Protoporphyrin. Protoporphyrinogen IX + 3 Oxygen <=> Protoporphyrin + 3 Hydrogen peroxide (R03222, EC 1.3.3.4). Catalysed by protoporphyrinogen/coproporphyrinogen III oxidase: D5F53_11080.
Step 10: Protoporphyrin => Heme. Protoporphyrin + Fe2+ <=> Heme + 2 H+ (R00310, EC 4.98.1.1). Catalysed by protoporphyrin/coproporphyrin ferrochelatase: D5F53_07070.

De novo pyrimidine biosynthesis, glutamine (+ PRPP) => UMP (module M00051, partly present)
Step 1: L-Glutamine => Carbamoyl phosphate. 2 ATP + L-Glutamine + HCO3- + H2O <=> 2 ADP + Orthophosphate + L-Glutamate + Carbamoyl phosphate (R00575, EC 6.3.5.5). Catalysed by carbamoyl-phosphate synthase large subunit: D5F53_20420; carbamoyl-phosphate synthase small subunit: D5F53_20425.
Step 2: Carbamoyl phosphate => N-Carbamoyl-L-aspartate. Carbamoyl phosphate + L-Aspartate <=> Orthophosphate + N-Carbamoyl-L-aspartate (R01397, EC 2.1.3.2). Catalysed by aspartate carbamoyltransferase catalytic subunit: D5F53_20435.
Step 3: N-Carbamoyl-L-aspartate => (S)-Dihydroorotate. (S)-Dihydroorotate + H2O <=> N-Carbamoyl-L-aspartate (R01993, EC 3.5.2.3). Catalysed by dihydroorotase: D5F53_00940, D5F53_20430.
Step 4: (S)-Dihydroorotate => Orotate. (S)-Dihydroorotate + Quinone <=> Orotate + Hydroquinone (R01868, EC 1.3.5.2). Catalysed by dihydroorotate dehydrogenase: D5F53_07260. Alternatively: (S)-Dihydroorotate + NAD+ <=> Orotate + H+ + NADH (R01869, EC 1.3.1.14). Catalysed by dihydroorotate dehydrogenase electron transfer subunit: D5F53_27510; dihydroorotate dehydrogenase (NAD+) catalytic subunit: D5F53_27515.
Step 5: Orotate + 5-Phospho-alpha-D-ribose 1-diphosphate => Orotidine 5'-phosphate. Orotidine 5'-phosphate + Diphosphate <=> Orotate + 5-Phospho-alpha-D-ribose 1-diphosphate (R01870, EC 2.4.2.10). Catalysed by orotate phosphoribosyltransferase: D5F53_20410.
Step 6: Orotidine 5'-phosphate => UMP. Orotidine 5'-phosphate <=> UMP + CO2 (R00965, EC 4.1.1.23). Catalysed by orotidine-5'-phosphate decarboxylase: D5F53_20415.

Siroheme biosynthesis, glutamyl-tRNA => siroheme (module M00846, partly present)
Step 1: L-Glutamyl-tRNA(Glu) => (S)-4-Amino-5-oxopentanoate. Reaction R04109 (D5F53_22140), as in step 1 of module M00926.
Step 2: (S)-4-Amino-5-oxopentanoate => 5-Aminolevulinate. Reaction R02272 (hemL, D5F53_25190), as in step 2 of module M00926.
Step 3: 5-Aminolevulinate => Porphobilinogen. Reaction R00036 (D5F53_22115), as in step 3 of module M00926.
Step 4: Porphobilinogen => Hydroxymethylbilane. Reaction R00084 (D5F53_22125), as in step 4 of module M00926.
Step 5: Hydroxymethylbilane => Uroporphyrinogen III. Reaction R03165 (D5F53_31870, cobA), as in step 5 of module M00926.
Step 6: Uroporphyrinogen III => Precorrin 2. 2 S-Adenosyl-L-methionine + Uroporphyrinogen III <=> 2 S-Adenosyl-L-homocysteine + Precorrin 2 (R03194, EC 2.1.1.107). Catalysed by uroporphyrin-III C-methyltransferase: cobA (D5F53_16715); uroporphyrinogen III methyltransferase / synthase: cobA.
